A KEGG organism pathway
Organism: Pantoea ananatis LMG 20103 (Prokaryotes > Bacteria > Enterobacteria > Pantoea)
Genes are placed on KEGG's reference pathway by orthology. The organism may not use every step.

## Reactions
- Daidzin => Daidzein. Daidzin + H2O <=> Daidzein + beta-D-Glucose (R13051, EC 3.2.1.21). Catalysed by beta-glucosidase: bglX (PANA_1246).
- Genistin => Genistein. Genistin + H2O <=> Genistein + beta-D-Glucose (R13052, EC 3.2.1.21). Catalysed by beta-glucosidase: bglX.
- Isoquercitrin => Quercetin. Isoquercitrin + H2O <=> Quercetin + beta-D-Glucose (R13065, EC 3.2.1.21). Catalysed by beta-glucosidase: bglX.
- Naringenin 7-O-beta-D-glucoside => Naringenin. Naringenin 7-O-beta-D-glucoside + H2O <=> Naringenin + beta-D-Glucose (R13081, EC 3.2.1.21). Catalysed by beta-glucosidase: bglX.

The pathway described above: Degradation of flavonoids - Pantoea ananatis LMG 20103
KEGG pathway pam00946
Class: Metabolism > Biosynthesis of other secondary metabolites
